One subsystem of Nostoc-punctiforme (paromita98/RECONSTRUCTION-OF-GENOME-SCALE-METABOLIC-MODEL), a genome-scale metabolic model of Nostoc punctiforme: 3 reactions and 2 genes.

1. 4-hydroxyphenylpyruvate:5-amino-6-(D-ribitylamino)uracil 4-hydroxybenzyltransferase, EC 2.5.1.147, 2.5.1.77, 4.3.1.32
   H2O + 4--1-D-Ribitylamino-5-aminouracil + 2 S-Adenosyl-L-methionine + p-hydroxyphenylpyruvate → 2 H+ + NH3 + 2 L-Methionine + Oxalate + 2 5'-Deoxyadenosine + 7,8-didemethyl-8-hydroxy-5-deazariboflavin  (cytosol)
   Genes: NC_010628_1_5945700_5946605 or NC_010628_1_7679815_7678706

2. rxn42355_c0, EC 2.5.1.147, 2.5.1.77, 4.3.1.32
   4--1-D-Ribitylamino-5-aminouracil + S-Adenosyl-L-methionine + L-Tyrosine → 2 H+ + L-Methionine + 5'-Deoxyadenosine + Iminoglycine + 1-({5-amino-5-[(4-hydroxyphenyl)methyl]-2,6-dioxo-1,2,5,6-tetrahydropyrimidin-4-yl}amino)-1-deoxy-D-ribitol  (cytosol)
   Genes: NC_010628_1_5945700_5946605 or NC_010628_1_7679815_7678706

3. rxn43368_c0, EC 2.5.1.147, 2.5.1.77, 4.3.1.32
   S-Adenosyl-L-methionine + 1-({5-amino-5-[(4-hydroxyphenyl)methyl]-2,6-dioxo-1,2,5,6-tetrahydropyrimidin-4-yl}amino)-1-deoxy-D-ribitol → NH3 + L-Methionine + 5'-Deoxyadenosine + 7,8-didemethyl-8-hydroxy-5-deazariboflavin  (cytosol)
   Genes: NC_010628_1_5945700_5946605 or NC_010628_1_7679815_7678706

Subsystem: factor 420 biosynthesis II (mycobacteria)